Pathway: Glutathione metabolism - Listeria monocytogenes N53-1 (serotype 1/2a)
KEGG pathway lmob00480
Organism: Listeria monocytogenes N53-1 (serotype 1/2a) (Prokaryotes > Bacteria > Bacilli > Listeria)
Genes are placed on KEGG's reference pathway by orthology. The organism may not use every step.
Class: Metabolism > Metabolism of other amino acids

[Glutathione biosynthesis, glutamate => glutathione (module M00118, partly present)]
(1) L-Glutamate => gamma-L-Glutamyl-L-cysteine. ATP + L-Glutamate + L-Cysteine <=> ADP + Orthophosphate + gamma-L-Glutamyl-L-cysteine (R00894, EC 6.3.2.2). Catalysed by glutamate---cysteine ligase: BN419_3300.
(2) gamma-L-Glutamyl-L-cysteine => Glutathione. ATP + gamma-L-Glutamyl-L-cysteine + Glycine <=> ADP + Orthophosphate + Glutathione (R00497, EC 6.3.2.3). Catalysed by glutamate---cysteine ligase / glutathione synthase: BN419_3300.

[Further reactions]
- NADPH + Glutathione disulfide => NADP+ + Glutathione. 2 Glutathione + NADP+ <=> Glutathione disulfide + NADPH + H+ (R00115, EC 1.8.1.7). Catalysed by glutathione reductase (NADPH): BN419_1677.
- Glutathione => Glutathione disulfide. Hydrogen peroxide + 2 Glutathione <=> Glutathione disulfide + 2 H2O (R00274, EC 1.11.1.9). Catalysed by glutathione peroxidase: BN419_1193.
- NADP+ => NADPH. Isocitrate + NADP+ <=> 2-Oxoglutarate + CO2 + NADPH + H+ (R00267, EC 1.1.1.42). Catalysed by isocitrate dehydrogenase: BN419_1833.
- NADP+ => NADPH. 6-Phospho-D-gluconate + NADP+ <=> D-Ribulose 5-phosphate + CO2 + NADPH + H+ (R01528, EC 1.1.1.44). Catalysed by 6-phosphogluconate dehydrogenase: BN419_1616.
- NADP+ => NADPH. beta-D-Glucose 6-phosphate + NADP+ <=> D-Glucono-1,5-lactone 6-phosphate + NADPH + H+ (R02736, EC 1.1.1.363, 1.1.1.49). Catalysed by glucose-6-phosphate 1-dehydrogenase: BN419_2373.
